Lactobacillus plantarum strain FlyG3.1.8 (Tjmoutinho/Lactobacillus): Reactions with no subsystem (part 1 of 2)
Organism: Lactiplantibacillus plantarum
288 reactions and 254 genes.

1. N-Acyl-L-aspartate amidohydrolase, EC 3.5.1.15
   H2O + N-Acyl-L-aspartate ⇌ L-Aspartate + Carboxylic acid  (cytosol)
   Genes: 1590_._617_._peg_._1839

2. aminopeptidase, EC 3.4.13.18
   H2O + gly-asp-L ⇌ Glycine + L-Aspartate  (cytosol)
   Genes: 1590_._617_._peg_._1390 or 1590_._617_._peg_._437

3. Gly-Phe aminopeptidase, EC 3.4.11.2
   H2O + Gly-Phe ⇌ Glycine + L-Phenylalanine  (cytosol)
   Genes: 1590_._617_._peg_._1390 or 1590_._617_._peg_._437

4. aminopeptidase, EC 3.4.13.18
   H2O + L-alanylglycine ⇌ Glycine + L-Alanine  (cytosol)
   Genes: 1590_._617_._peg_._1390 or 1590_._617_._peg_._437

5. Gly-Try aminopeptidase, EC 3.4.11.2
   H2O + Gly-Tyr ⇌ Glycine + L-Tyrosine  (cytosol)
   Genes: 1590_._617_._peg_._1390 or 1590_._617_._peg_._437

6. aminopeptidase, EC 3.4.13.18
   H2O + Gly-Gln ⇌ Glycine + L-Glutamine  (cytosol)
   Genes: 1590_._617_._peg_._1390 or 1590_._617_._peg_._437

7. Gly-Cys aminopeptidase, EC 3.4.11.2
   H2O + Gly-Cys ⇌ Glycine + L-Cysteine  (cytosol)
   Genes: 1590_._617_._peg_._1390 or 1590_._617_._peg_._437

8. methionyl aminopeptidase
   H2O + gly-glu-L ⇌ L-Glutamate + Glycine  (cytosol)
   Genes: 1590_._617_._peg_._1390 or 1590_._617_._peg_._437

9. 10-Formyltetrahydrofolate:L-glutamate ligase (ADP-forming), EC 6.3.2.12, 6.3.2.17
   ATP + L-Glutamate + 10-Formyltetrahydrofolate → ADP + Phosphate + H+ + 10-Formyl-THF-L-glutamate  (cytosol)
   Genes: (1590_._617_._peg_._2330 or 1590_._617_._peg_._2331 or 1590_._617_._peg_._3324) and (1590_._617_._peg_._2330 or 1590_._617_._peg_._2331 or 1590_._617_._peg_._3324)

10. methionyl aminopeptidase
   H2O + ala-L-glu-L ⇌ L-Glutamate + L-Alanine  (cytosol)
   Genes: 1590_._617_._peg_._1390 or 1590_._617_._peg_._437

11. 4-Hydroxy-L-glutamate:2-oxoglutarate aminotransferase, EC 2.6.1.23
   2-Oxoglutarate + 4-Hydroxy-L-glutamate ⇌ L-Glutamate + 4-Hydroxy-2-oxoglutarate  (cytosol)
   Genes: 1590_._617_._peg_._1006 or 1590_._617_._peg_._2784 or 1590_._617_._peg_._2961 or 1590_._617_._peg_._2962 or 1590_._617_._peg_._302 or 1590_._617_._peg_._645 or 1590_._617_._peg_._647

12. ATP:L-glutamate 1-phosphotransferase, EC 2.7.2.13
   ATP + L-Glutamate + H+ ⇌ ADP + L-Glutamyl 1-phosphate  (cytosol)
   Genes: 1590_._617_._peg_._2567

13. GramPositiveBiomass auto biomass
   41.2914 ATP + 0.00793966 NAD + 0.00793966 NADP + 0.00793966 CoA + 0.00793966 FAD + 0.00793966 Pyridoxal phosphate + 0.00793966 S-Adenosyl-L-methionine + 0.261005 L-Glutamate + 0.00793966 Heme + 0.00793966 Mn2+ + 0.409331 Glycine + 0.00793966 Zn2+ + 0.267561 L-Alanine + 0.0424026 GTP + 0.323695 L-Lysine + 0.148326 L-Aspartate + 0.00793966 GSH + 0.00793966 Sulfate + 0.193398 L-Arginine + 0.0261242 CTP + 0.261005 L-Glutamine + 0.216753 L-Serine + 0.00793966 TPP + 0.00793966 Cu2+ + 0.113498 L-Methionine + 0.0282247 UTP + 0.00793966 Ca2+ + 0.0544956 L-Tryptophan + 0.176189 L-Phenylalanine + 41.257 H+ + 0.11104 L-Tyrosine + 0.056954 L-Cysteine + 0.00793966 Tetrahydrofolate + 0.00793966 Cl- + 0.34746 L-Leucine + 0.0149236 dATP + 0.00793966 Putrescine + 0.0819482 L-Histidine + 0.161028 L-Proline + 0.148326 L-Asparagine + 0.00793966 Co2+ + 0.307716 L-Valine + 0.186842 L-Threonine + 0.00793966 Calomide + 0.00793966 10-Formyltetrahydrofolate + 0.00793966 K+ + 0.00793966 Riboflavin + 0.0119513 dGTP + 0.00793966 Mg + 0.00793966 Spermidine + 0.270429 L-Isoleucine + 0.00793966 5-Methyltetrahydrofolate + 0.0119513 dCTP + 0.0149236 TTP + 0.00793966 Siroheme + 0.00180606 Bactoprenyl diphosphate + 0.00793966 Fe2+ + 0.00793966 fe3 + 0.00180606 tcam + 0.00793966 ACP + 0.00793966 2-Demethylmenaquinone 8 + 0.00793966 Menaquinone 8 + 0.00858713 phosphatidylethanolamine dioctadecanoyl + 0.00858713 Phosphatidylglycerol dioctadecanoyl + 0.00793966 Ubiquinone-8 + 0.00180606 Peptidoglycan polymer (n subunits) + 0.00180606 glycerol teichoic acid (n=45), linked, unsubstituted + 0.00180606 glycerol teichoic acid (n=45), linked, D-ala substituted + 0.00180606 glycerol teichoic acid (n=45), linked, glucose substituted + 0.00858713 Diisoheptadecanoylphosphatidylethanolamine + 0.00858713 Dianteisoheptadecanoylphosphatidylethanolamine + 0.00858713 Diisoheptadecanoylphosphatidylglycerol + 0.00858713 Dianteisoheptadecanoylphosphatidylglycerol + 0.00180606 Stearoyllipoteichoic acid (n=24), linked, unsubstituted + 0.00180606 Isoheptadecanoyllipoteichoic acid (n=24), linked, unsubstituted + 0.00180606 Anteisoheptadecanoyllipoteichoic acid (n=24), linked, unsubstituted + 0.00180606 Stearoyllipoteichoic acid (n=24), linked, glucose substituted + 0.00180606 Isoheptadecanoyllipoteichoic acid (n=24), linked, glucose substituted + 0.00180606 Anteisoheptadecanoyllipoteichoic acid (n=24), linked, glucose substituted + 0.00180606 Stearoyllipoteichoic acid (n=24), linked, N-acetyl-D-glucosamine + 0.00180606 Isoheptadecanoyllipoteichoic acid (n=24), linked, N-acetyl-D-glucosamine + 0.00180606 Anteisoheptadecanoyllipoteichoic acid (n=24), linked, N-acetyl-D-glucosamine + 0.00180606 Stearoyllipoteichoic acid (n=24), linked, D-alanine substituted + 0.00180606 Isoheptadecanoyllipoteichoic acid (n=24), linked, D-alanine substituted + 0.00180606 Anteisoheptadecanoyllipoteichoic acid (n=24), linked, D-alanine substituted + 0.00858713 Stearoylcardiolipin (B. subtilis) + 0.00858713 Isoheptadecanoylcardiolipin (B. subtilis) + 0.00858713 Anteisoheptadecanoylcardiolipin (B. subtilis) + Protein biosynthesis + DNA replication + RNA transcription → 45.354 H2O + 41.257 ADP + 41.2491 Phosphate + 0.184896 PPi + 0.00793966 Dimethylbenzimidazole + 0.00793966 Cobinamide + Biomass + 0.00793966 apo-ACP + 0.00722423 Peptidoglycan polymer (n-1 subunits)  (cytosol)

14. Teichoic acid (glucose substituted) export, EC 3.6.3.40
   Prenol-45n teichoic acid-glucose substituted + Peptidoglycan polymer (n-1 subunits) ⇌ H+ + Undecaprenylphosphate + glycerol teichoic acid (n=45), linked, glucose substituted  (cytosol)
   Genes: 1590_._617_._peg_._1302 and 1590_._617_._peg_._1303

15. Teichoic acid (unsubstituted) export, EC 3.6.3.40
   Prenol-45n teichoic acid + Peptidoglycan polymer (n-1 subunits) ⇌ H+ + Undecaprenylphosphate + glycerol teichoic acid (n=45), linked, unsubstituted  (cytosol)
   Genes: 1590_._617_._peg_._1302 and 1590_._617_._peg_._1303

16. Teichoic acid (D-alanine substituted) export, EC 3.6.3.40
   Prenol-45n teichoic acid-alanine substituted + Peptidoglycan polymer (n-1 subunits) ⇌ H+ + Undecaprenylphosphate + glycerol teichoic acid (n=45), linked, D-ala substituted  (cytosol)
   Genes: 1590_._617_._peg_._1302 and 1590_._617_._peg_._1303

17. Peptidoglycan subunit synthesis
   Undecaprenyl-diphospho-N-acetylmuramoyl--N-acetylglucosamine-L-ala-D-glu-meso-2-6-diaminopimeloyl-D-ala-D-ala + Peptidoglycan polymer (n-1 subunits) ⇌ Bactoprenyl diphosphate + Peptidoglycan polymer (n subunits)  (cytosol)
   Genes: 1590_._617_._peg_._291 or 1590_._617_._peg_._650 or 1590_._617_._peg_._651

18. methionyl aminopeptidase
   H2O + ala-L-Thr-L ⇌ L-Alanine + L-Threonine  (cytosol)
   Genes: 1590_._617_._peg_._1390 or 1590_._617_._peg_._437

19. aminopeptidase, EC 3.4.13.18
   H2O + Ala-Gln ⇌ L-Alanine + L-Glutamine  (cytosol)
   Genes: 1590_._617_._peg_._1390 or 1590_._617_._peg_._437

20. aminopeptidase, EC 3.4.13.18
   H2O + ala-L-asp-L ⇌ L-Alanine + L-Aspartate  (cytosol)
   Genes: 1590_._617_._peg_._1390 or 1590_._617_._peg_._437

21. aminopeptidase, EC 3.4.13.18
   H2O + Ala-His ⇌ L-Alanine + L-Histidine  (cytosol)
   Genes: 1590_._617_._peg_._1390 or 1590_._617_._peg_._437

22. methionyl aminopeptidase
   H2O + H+ + met-L-ala-L ⇌ L-Alanine + L-Methionine  (cytosol)
   Genes: 1590_._617_._peg_._1390 or 1590_._617_._peg_._437

23. aminopeptidase, EC 3.4.13.18
   H2O + Gly-Met ⇌ Glycine + L-Methionine  (cytosol)
   Genes: 1590_._617_._peg_._1390 or 1590_._617_._peg_._437

24. Gly-Leu aminopeptidase, EC 3.4.11.2
   H2O + Gly-Leu ⇌ Glycine + L-Leucine  (cytosol)
   Genes: 1590_._617_._peg_._1390 or 1590_._617_._peg_._437

25. Glycodeoxycholate amidohydrolase, EC 3.5.1.24
   H2O + Glycodeoxycholate ⇌ Glycine + Deoxycholate  (cytosol)
   Genes: 1590_._617_._peg_._70

26. methionyl aminopeptidase
   H2O + gly-asn-L ⇌ Glycine + L-Asparagine  (cytosol)
   Genes: 1590_._617_._peg_._1390 or 1590_._617_._peg_._437

27. Taurodeoxycholate amidohydrolase, EC 3.5.1.24
   H2O + Taurodeoxycholate ⇌ Taurine + Deoxycholate  (cytosol)
   Genes: 1590_._617_._peg_._70

28. L-Histidinol:NAD+ oxidoreductase, EC 1.1.1.23
   H2O + 2 NAD + L-Histidinol ⇌ 2 NADH + 3 H+ + L-Histidine  (cytosol)
   Genes: 1590_._617_._peg_._1257 or 1590_._617_._peg_._1258

29. thiazole phosphate synthesis
   ATP + L-Tyrosine + L-Cysteine + 1-deoxy-D-xylulose5-phosphate → H2O + CO2 + PPi + AMP + L-Alanine + 2 H+ + 4-Methyl-5--2-phosphoethyl-thiazole + 4-Hydroxy-benzylalcohol  (cytosol)
   Genes: 1590_._617_._peg_._1188

30. O-Succinyl-L-homoserine succinate-lyase (adding cysteine), EC 2.5.1.48
   Succinate + H+ + Cystathionine ⇌ L-Cysteine + O-Succinyl-L-homoserine  (cytosol)
   Genes: 1590_._617_._peg_._2923

31. O-Acylcarnitine acylhydrolase, EC 3.1.1.28
   H2O + O-Acylcarnitine ⇌ Carboxylic acid + H+ + Carnitine  (cytosol)
   Genes: 1590_._617_._peg_._1221

32. rxn07056, EC 3.5.1.1, 3.5.1.12, 3.5.1.19
   H2O + Amide ⇌ NH3 + Carboxylic acid  (cytosol)
   Genes: 1590_._617_._peg_._1246 or 1590_._617_._peg_._1556 or 1590_._617_._peg_._3157 or 1590_._617_._peg_._912

33. palmitoyl-lipoteichoic acid synthesis (n=24), linked, glucose substituted, EC 2.4.1.52
   24 UDP-glucose + Palmitoyllipoteichoic acid (n=24), linked, unsubstituted ⇌ 24 UDP + Palmitoyllipoteichoic acid (n=24), linked, glucose substituted  (cytosol)
   Genes: 1590_._617_._peg_._1817 or 1590_._617_._peg_._568 or 1590_._617_._peg_._569

34. [Acyl-carrier-protein] acetyltransferase
   CoA + Myristoyl-ACP ⇌ Myristoyl-CoA + ACP  (cytosol)
   Genes: 1590_._617_._peg_._367

35. stearyl-ACP:[acyl-carrier-protein] transferase, EC 2.3.1.3
   CoA + H+ + Octodecanoyl-ACP ⇌ strcoa + ACP  (cytosol)
   Genes: 1590_._617_._peg_._367

36. 13-methyl-tetra-decanoyl-ACP:[acyl-carrier-protein] transferase, EC 2.3.1.0
   CoA + 2 H+ + 13-methyl-tetra-decanoyl-ACP ⇌ fa3coa + ACP  (cytosol)
   Genes: 1590_._617_._peg_._367

37. 2-methylbutanoyl-CoA:[acyl-carrier-protein] transferase, EC 2.3.1.0
   2-Methylbutyryl-CoA + ACP ⇌ CoA + H+ + 2-methylbutyryl-ACP  (cytosol)
   Genes: 1590_._617_._peg_._367

38. 4-methyl-3-oxo-hexanoyl-ACP:malonyl-[acyl-carrier-protein] C-acyltransferase (decarboxylating), EC 2.3.1.0
   Malonyl-acyl-carrierprotein- + 2-methylbutyryl-ACP → CO2 + ACP + 4-methyl-3-oxo-hexanoyl-ACP  (cytosol)
   Genes: (1590_._617_._peg_._2710 or 1590_._617_._peg_._369) and 1590_._617_._peg_._365

39. 2-methylpropionyl-CoA:[acyl-carrier-protein] transferase, EC 2.3.1.0
   Isobutyryl-CoA + ACP ⇌ CoA + H+ + isobutyryl-ACP  (cytosol)
   Genes: 1590_._617_._peg_._367

40. 2-methylpropionyl-ACP:malonyl-[acyl-carrier-protein] C-acyltransferase (decarboxylating), EC 2.3.1.0
   Malonyl-acyl-carrierprotein- + isobutyryl-ACP → CO2 + ACP + 4-methyl-3-oxo-pentanoyl-ACP  (cytosol)
   Genes: (1590_._617_._peg_._2710 or 1590_._617_._peg_._369) and 1590_._617_._peg_._365

41. 14-methyl-hexa-decanoyl-ACP:[acyl-carrier-protein] transferase, EC 2.3.1.0
   CoA + 2 H+ + 14-methyl-hexa-decanoyl-ACP ⇌ fa12coa + ACP  (cytosol)
   Genes: 1590_._617_._peg_._367

42. anteisoheptadecanoyl-1-acylglycerol-3-phosphate O-acyltransferase, EC 2.3.1.51
   fa12coa + 1-anteisoheptadecanoyl-sn-glycerol 3-phosphate → CoA + H+ + 1,2-dianteisoheptadecanoyl-sn-glycerol 3-phosphate  (cytosol)

43. anteisoheptadecanoyl-phosphatidate cytidylyltransferase, EC 2.7.7.41
   CTP + 1,2-dianteisoheptadecanoyl-sn-glycerol 3-phosphate ⇌ PPi + H+ + CDP-1,2-dianteisoheptadecanoylglycerol  (cytosol)
   Genes: 1590_._617_._peg_._26

44. anteisoheptadecanoyl-CDPdiacylglycerol:sn-glycerol-3-phosphate 3-phosphatidyltransferase, EC 2.7.8.5
   Glycerol-3-phosphate + CDP-1,2-dianteisoheptadecanoylglycerol ⇌ CMP + Dianteisoheptadecanoylphosphatidylglycerophosphate  (cytosol)
   Genes: 1590_._617_._peg_._2314

45. anteisoheptadecanoyl-Phosphatidylglycerophosphate phosphohydrolase, EC 3.1.3.27
   H2O + Dianteisoheptadecanoylphosphatidylglycerophosphate → Phosphate + H+ + Dianteisoheptadecanoylphosphatidylglycerol  (cytosol)

46. anteisoheptadecanoyl-cardiolipin synthase
   2 Dianteisoheptadecanoylphosphatidylglycerol → Glycerol + Anteisoheptadecanoylcardiolipin (B. subtilis)  (cytosol)

47. Glycerophosphodiester phosphodiesterase (Glycerophosphoglycerol), EC 3.1.4.46
   H2O + Glycerophosphoglycerol ⇌ H+ + Glycerol-3-phosphate + Glycerol  (cytosol)
   Genes: 1590_._617_._peg_._1237 or 1590_._617_._peg_._454 or 1590_._617_._peg_._584

48. isopentadecanoyl-CDPdiacylglycerol:sn-glycerol-3-phosphate 3-phosphatidyltransferase, EC 2.7.8.5
   Glycerol-3-phosphate + CDP-1,2-diisopentadecanoylglycerol ⇌ CMP + Diisopentadecanoylphosphatidylglycerophosphate  (cytosol)
   Genes: 1590_._617_._peg_._2314

49. anteisopentadecanoyl-CDPdiacylglycerol:sn-glycerol-3-phosphate 3-phosphatidyltransferase, EC 2.7.8.5
   Glycerol-3-phosphate + CDP-1,2-dianteisopentadecanoylglycerol ⇌ CMP + Dianteisopentadecanoylphosphatidylglycerophosphate  (cytosol)
   Genes: 1590_._617_._peg_._2314

50. Phosphatidylglycerol synthase (n-C16:0), EC 2.7.8.5
   Glycerol-3-phosphate + CDP-1,2-dihexadecanoylglycerol ⇌ CMP + Phosphatidylglycerophosphate dihexadecanoyl  (cytosol)
   Genes: 1590_._617_._peg_._2314

51. Phosphatidylglycerol synthase (n-C18:1), EC 2.7.8.5
   Glycerol-3-phosphate + CDP-1,2-dioctadec-11-enoylglycerol ⇌ CMP + Phosphatidylglycerophosphate dioctadec-11-enoyl  (cytosol)
   Genes: 1590_._617_._peg_._2314

52. isohexadecanoyl-CDPdiacylglycerol:sn-glycerol-3-phosphate 3-phosphatidyltransferase, EC 2.7.8.5
   Glycerol-3-phosphate + CDP-1,2-diisohexadecanoylglycerol ⇌ CMP + Diisohexadecanoylphosphatidylglycerophosphate  (cytosol)
   Genes: 1590_._617_._peg_._2314

53. Phosphatidylglycerol synthase (n-C18:0), EC 2.7.8.5
   Glycerol-3-phosphate + CDP-1,2-dioctadecanoylglycerol ⇌ CMP + Phosphatidylglycerophosphate dioctadecanoyl  (cytosol)
   Genes: 1590_._617_._peg_._2314

54. Phosphatidylglycerol synthase (n-C14:1), EC 2.7.8.5
   Glycerol-3-phosphate + CDP-1,2-ditetradec-7-enoylglycerol ⇌ CMP + Phosphatidylglycerophosphate ditetradec-7-enoyl  (cytosol)
   Genes: 1590_._617_._peg_._2314

55. Phosphatidylglycerol synthase (n-C14:0), EC 2.7.8.5
   Glycerol-3-phosphate + CDP-1,2-ditetradecanoylglycerol ⇌ CMP + Phosphatidylglycerophosphate ditetradecanoyl  (cytosol)
   Genes: 1590_._617_._peg_._2314

56. isoheptadecanoyl-CDPdiacylglycerol:sn-glycerol-3-phosphate 3-phosphatidyltransferase, EC 2.7.8.5
   Glycerol-3-phosphate + CDP-1,2-diisoheptadecanoylglycerol ⇌ CMP + Diisoheptadecanoylphosphatidylglycerophosphate  (cytosol)
   Genes: 1590_._617_._peg_._2314

57. isoheptadecanoyl-Phosphatidylglycerophosphate phosphohydrolase, EC 3.1.3.27
   H2O + Diisoheptadecanoylphosphatidylglycerophosphate → Phosphate + H+ + Diisoheptadecanoylphosphatidylglycerol  (cytosol)

58. isoheptadecanoyl-cardiolipin synthase
   2 Diisoheptadecanoylphosphatidylglycerol → Glycerol + Isoheptadecanoylcardiolipin (B. subtilis)  (cytosol)

59. isotetradecanoyl-CDPdiacylglycerol:sn-glycerol-3-phosphate 3-phosphatidyltransferase, EC 2.7.8.5
   Glycerol-3-phosphate + CDP-1,2-diisotetradecanoylglycerol ⇌ CMP + Diisotetradecanoylphosphatidylglycerophosphate  (cytosol)
   Genes: 1590_._617_._peg_._2314

60. Phosphatidylglycerol synthase (n-C12:0), EC 2.7.8.5
   Glycerol-3-phosphate + CDP-1,2-didodecanoylglycerol ⇌ CMP + Phosphatidylglycerophosphate didodecanoyl  (cytosol)
   Genes: 1590_._617_._peg_._2314

61. Phosphatidylglycerol synthase (n-C16:1), EC 2.7.8.5
   Glycerol-3-phosphate + CDP-1,2-dihexadec-9-enoylglycerol ⇌ CMP + Phosphatidylglycerophosphate dihexadec-9-enoyl  (cytosol)
   Genes: 1590_._617_._peg_._2314

62. Lysophospholipase L2 (2-acylglycerophosphotidate, n-C18:0), EC 3.1.1.5
   2 H+ + Glycerol-3-phosphate + ocdca → H2O + 2-octadecanoyl-sn-glycerol 3-phosphate  (cytosol)

63. Phospholipase A1 (phosphatidate, n-C18:0) (periplasm), EC 3.1.1.32
   H+ + ocdca + 2-octadecanoyl-sn-glycerol 3-phosphate → H2O + 1,2-dioctadecanoyl-sn-glycerol 3-phosphate  (cytosol)

64. CDP-diacylglycerol synthetase (n-C18:0), EC 2.7.7.41
   CTP + 1,2-dioctadecanoyl-sn-glycerol 3-phosphate ⇌ PPi + H+ + CDP-1,2-dioctadecanoylglycerol  (cytosol)
   Genes: 1590_._617_._peg_._26

65. diacylglycerol kinase (n-C18:0), EC 2.7.1.107
   ADP + 1,2-dioctadecanoyl-sn-glycerol 3-phosphate → ATP + 1,2-Diacyl-sn-glycerol dioctadecanoyl  (cytosol)

66. stearoyl-UDP-glucosyltransferase (monoglucosyl)
   UDP-glucose + 1,2-Diacyl-sn-glycerol dioctadecanoyl → UDP + Monoglucosyl-1,2 distearoylglycerol  (cytosol)

67. stearoyl-UDP-glucosyltransferase (diglucosyl)
   UDP-glucose + Monoglucosyl-1,2 distearoylglycerol → UDP + Diglucosyl-1,2 distearoylglycerol  (cytosol)

68. stearoyl-lipoteichoic acid synthesis (n=24), linked, unsubstituted, EC 2.7.8.12
   24 CDPglycerol + Diglucosyl-1,2 distearoylglycerol → 24 CMP + 24 H+ + Stearoyllipoteichoic acid (n=24), linked, unsubstituted  (cytosol)

69. stearoyl-lipoteichoic acid synthesis (n=24), linked, glucose substituted, EC 2.4.1.52
   24 UDP-glucose + Stearoyllipoteichoic acid (n=24), linked, unsubstituted ⇌ 24 UDP + Stearoyllipoteichoic acid (n=24), linked, glucose substituted  (cytosol)
   Genes: 1590_._617_._peg_._1817 or 1590_._617_._peg_._568 or 1590_._617_._peg_._569

70. stearoyl-lipoteichoic acid synthesis (n=24), unlinked, D-alanine substituted
   24 ATP + 24 D-Alanine + Stearoyllipoteichoic acid (n=24), linked, unsubstituted → 24 PPi + 24 AMP + 48 H+ + Stearoyllipoteichoic acid (n=24), linked, D-alanine substituted  (cytosol)
   Genes: 1590_._617_._peg_._57

71. stearoyl-lipoteichoic acid synthesis (n=24), linked, N-acetylglucosamine substituted, EC 2.7.8.-
   24 UDP-N-acetylglucosamine + Stearoyllipoteichoic acid (n=24), linked, unsubstituted → 24 UDP + Stearoyllipoteichoic acid (n=24), linked, N-acetyl-D-glucosamine  (cytosol)

72. anteisoheptadecanoyl-glycerol-3-phosphate O-acyltransferase, EC 2.3.1.15
   Glycerol-3-phosphate + fa12coa → CoA + 1-anteisoheptadecanoyl-sn-glycerol 3-phosphate  (cytosol)

73. isoheptadecanoyl-glycerol-3-phosphate O-acyltransferase, EC 2.3.1.15
   Glycerol-3-phosphate + fa11coa → CoA + 1-isoheptadecanoyl-sn-glycerol 3-phosphate  (cytosol)

74. isoheptadecanoyl-1-acylglycerol-3-phosphate O-acyltransferase, EC 2.3.1.51
   fa11coa + 1-isoheptadecanoyl-sn-glycerol 3-phosphate → CoA + H+ + 1,2-diisoheptadecanoyl-sn-glycerol 3-phosphate  (cytosol)

75. isoheptadecanoyl-phosphatidate cytidylyltransferase, EC 2.7.7.41
   CTP + 1,2-diisoheptadecanoyl-sn-glycerol 3-phosphate ⇌ PPi + H+ + CDP-1,2-diisoheptadecanoylglycerol  (cytosol)
   Genes: 1590_._617_._peg_._26

76. isoheptadecanoyl-CDPdiacylglycerol-serine O-phosphatidyltransferase, EC 2.7.8.8
   L-Serine + CDP-1,2-diisoheptadecanoylglycerol → CMP + 2 H+ + Diisoheptadecanoylphosphatidylserine  (cytosol)

77. isoheptadecanoyl-phosphatidylserine decarboxylase, EC 4.1.1.65
   2 H+ + Diisoheptadecanoylphosphatidylserine → CO2 + Diisoheptadecanoylphosphatidylethanolamine  (cytosol)

78. isoheptadecanoyl-phosphatidic acid phosphatase, EC 3.1.3.4
   H2O + 1,2-diisoheptadecanoyl-sn-glycerol 3-phosphate → Phosphate + H+ + 1,2-Diisoheptadecanoyl-sn-glycerol  (cytosol)

79. isoheptadecanoyl-UDP-glucosyltransferase (monoglucosyl)
   UDP-glucose + 1,2-Diisoheptadecanoyl-sn-glycerol → UDP + Monoglucosyl-1,2 diisoheptadecanoylglycerol  (cytosol)

80. isoheptadecanoyl-UDP-glucosyltransferase (diglucosyl)
   UDP-glucose + Monoglucosyl-1,2 diisoheptadecanoylglycerol → UDP + Diglucosyl-1,2 diisoheptadecanoylglycerol  (cytosol)

81. isoheptadecanoyl-lipoteichoic acid synthesis (n=24), linked, unsubstituted, EC 2.7.8.12
   24 CDPglycerol + Diglucosyl-1,2 diisoheptadecanoylglycerol → 24 CMP + 24 H+ + Isoheptadecanoyllipoteichoic acid (n=24), linked, unsubstituted  (cytosol)

82. isoheptadecanoyl-lipoteichoic acid synthesis (n=24), linked, glucose substituted, EC 2.4.1.52
   24 UDP-glucose + Isoheptadecanoyllipoteichoic acid (n=24), linked, unsubstituted ⇌ 24 UDP + Isoheptadecanoyllipoteichoic acid (n=24), linked, glucose substituted  (cytosol)
   Genes: 1590_._617_._peg_._1817 or 1590_._617_._peg_._568 or 1590_._617_._peg_._569

83. isoheptadecanoyl-lipoteichoic acid synthesis (n=24), unlinked, D-alanine substituted
   24 ATP + 24 D-Alanine + Isoheptadecanoyllipoteichoic acid (n=24), linked, unsubstituted → 24 PPi + 24 AMP + 48 H+ + Isoheptadecanoyllipoteichoic acid (n=24), linked, D-alanine substituted  (cytosol)
   Genes: 1590_._617_._peg_._57

84. isoheptadecanoyl-lipoteichoic acid synthesis (n=24), linked, N-acetylglucosamine substituted, EC 2.7.8.-
   24 UDP-N-acetylglucosamine + Isoheptadecanoyllipoteichoic acid (n=24), linked, unsubstituted → 24 UDP + Isoheptadecanoyllipoteichoic acid (n=24), linked, N-acetyl-D-glucosamine  (cytosol)

85. anteisoheptadecanoyl-CDPdiacylglycerol-serine O-phosphatidyltransferase, EC 2.7.8.8
   L-Serine + CDP-1,2-dianteisoheptadecanoylglycerol → CMP + 2 H+ + Dianteisoheptadecanoylphosphatidylserine  (cytosol)

86. anteisoheptadecanoyl-phosphatidylserine decarboxylase, EC 4.1.1.65
   2 H+ + Dianteisoheptadecanoylphosphatidylserine → CO2 + Dianteisoheptadecanoylphosphatidylethanolamine  (cytosol)

87. anteisoheptadecanoyl-Diacylglycerol kinase, EC 2.7.1.107
   ADP + 1,2-dianteisoheptadecanoyl-sn-glycerol 3-phosphate → ATP + 1,2-Dianteisoheptadecanoyl-sn-glycerol  (cytosol)

88. anteisoheptadecanoyl-UDP-glucosyltransferase (monoglucosyl)
   UDP-glucose + 1,2-Dianteisoheptadecanoyl-sn-glycerol → UDP + Monoglucosyl-1,2 dianteisoheptadecanoylglycerol  (cytosol)

89. anteisoheptadecanoyl-UDP-glucosyltransferase (diglucosyl)
   UDP-glucose + Monoglucosyl-1,2 dianteisoheptadecanoylglycerol → UDP + Diglucosyl-1,2 dianteisoheptadecanoylglycerol  (cytosol)

90. anteisoheptadecanoyl-lipoteichoic acid synthesis (n=24), linked, unsubstituted, EC 2.7.8.12
   24 CDPglycerol + Diglucosyl-1,2 dianteisoheptadecanoylglycerol → 24 CMP + 24 H+ + Anteisoheptadecanoyllipoteichoic acid (n=24), linked, unsubstituted  (cytosol)

91. anteisoheptadecanoyl-lipoteichoic acid synthesis (n=24), linked, glucose substituted, EC 2.4.1.52
   24 UDP-glucose + Anteisoheptadecanoyllipoteichoic acid (n=24), linked, unsubstituted ⇌ 24 UDP + Anteisoheptadecanoyllipoteichoic acid (n=24), linked, glucose substituted  (cytosol)
   Genes: 1590_._617_._peg_._1817 or 1590_._617_._peg_._568 or 1590_._617_._peg_._569

92. anteisoheptadecanoyl-lipoteichoic acid synthesis (n=24), unlinked, D-alanine substituted
   24 ATP + 24 D-Alanine + Anteisoheptadecanoyllipoteichoic acid (n=24), linked, unsubstituted → 24 PPi + 24 AMP + 48 H+ + Anteisoheptadecanoyllipoteichoic acid (n=24), linked, D-alanine substituted  (cytosol)
   Genes: 1590_._617_._peg_._57

93. anteisoheptadecanoyl-lipoteichoic acid synthesis (n=24), linked, N-acetylglucosamine substituted, EC 2.7.8.-
   24 UDP-N-acetylglucosamine + Anteisoheptadecanoyllipoteichoic acid (n=24), linked, unsubstituted → 24 UDP + Anteisoheptadecanoyllipoteichoic acid (n=24), linked, N-acetyl-D-glucosamine  (cytosol)

94. 12-methyl-tetra-decanoyl-ACP:[acyl-carrier-protein] transferase, EC 2.3.1.0
   CoA + 2 H+ + 12-methyl-tetra-decanoyl-ACP ⇌ fa4coa + ACP  (cytosol)
   Genes: 1590_._617_._peg_._367

95. 12-methyl-tridecanoyl-ACP:[acyl-carrier-protein] transferase, EC 2.3.1.0
   CoA + 2 H+ + 12-methyl-tridecanoyl-ACP ⇌ fa1coa + ACP  (cytosol)
   Genes: 1590_._617_._peg_._367

96. 15-methyl-hexa-decanoyl-ACP:[acyl-carrier-protein] transferase, EC 2.3.1.0
   CoA + 2 H+ + 15-methyl-hexa-decanoyl-ACP ⇌ fa11coa + ACP  (cytosol)
   Genes: 1590_._617_._peg_._367

97. 14-methyl-pentadecanoyl-ACP:[acyl-carrier-protein] transferase, EC 2.3.1.0
   CoA + 2 H+ + 14-methyl-pentadecanoyl-ACP ⇌ fa6coa + ACP  (cytosol)
   Genes: 1590_._617_._peg_._367

98. 3-methylbutanoyl-CoA:[acyl-carrier-protein] transferase, EC 2.3.1.0
   Isovaleryl-CoA + ACP ⇌ CoA + H+ + isovaleryl-ACP  (cytosol)
   Genes: 1590_._617_._peg_._367

99. 3-methylbutanoyl-ACP:malonyl-[acyl-carrier-protein] C-acyltransferase (decarboxylating), EC 2.3.1.0
   Malonyl-acyl-carrierprotein- + isovaleryl-ACP → CO2 + ACP + 5-methyl-3-oxo-hexanoyl-ACP  (cytosol)
   Genes: (1590_._617_._peg_._2710 or 1590_._617_._peg_._369) and 1590_._617_._peg_._365

100. 5-methyl-3-oxo-hexanoyl-ACP:NADP+ oxidoreductase, EC 1.1.1.0
   NADPH + H+ + 5-methyl-3-oxo-hexanoyl-ACP → NADP + 5-methyl-3-hydroxy-hexanoyl-ACP  (cytosol)

101. 5-methyl-3-hydroxy-hexanoyl-ACP hydro-lyase, EC 4.2.1.0
   5-methyl-3-hydroxy-hexanoyl-ACP → H2O + 5-methyl-trans-hex-2-enoyl-ACP  (cytosol)

102. 5-methyl-trans-hex-2-enoyl-ACP:NAD+ oxidoreductase (A-specific), EC 1.3.1.0
   NADH + H+ + 5-methyl-trans-hex-2-enoyl-ACP → NAD + 5-methyl-hexanoyl-ACP  (cytosol)
   Genes: 1590_._617_._peg_._359

103. 5-methyl-hexanoyl-ACP:malonyl-[acyl-carrier-protein] C-acyltransferase (decarboxylating), EC 2.3.1.0
   Malonyl-acyl-carrierprotein- + 5-methyl-hexanoyl-ACP → CO2 + ACP + 7-methyl-3-oxo-octanoyl-ACP  (cytosol)
   Genes: (1590_._617_._peg_._2710 or 1590_._617_._peg_._369) and 1590_._617_._peg_._365

104. 7-methyl-3-oxo-octanoyl-ACP:NADP+ oxidoreductase, EC 1.1.1.0
   NADPH + H+ + 7-methyl-3-oxo-octanoyl-ACP → NADP + 7-methyl-3-hydroxy-octanoyl-ACP  (cytosol)

105. 7-methyl-3-hydroxy-octanoyl-ACP hydro-lyase, EC 4.2.1.0
   7-methyl-3-hydroxy-octanoyl-ACP → H2O + 7-methyl-trans-oct-2-enoyl-ACP  (cytosol)

106. 7-methyl-trans-oct-2-enoyl-ACP:NAD+ oxidoreductase (A-specific), EC 1.3.1.0
   NADH + H+ + 7-methyl-trans-oct-2-enoyl-ACP → NAD + 7-methyl-octanoyl-ACP  (cytosol)
   Genes: 1590_._617_._peg_._359

107. 7-methyl-octanoyl-ACP:malonyl-[acyl-carrier-protein] C-acyltransferase (decarboxylating), EC 2.3.1.0
   Malonyl-acyl-carrierprotein- + 7-methyl-octanoyl-ACP → CO2 + ACP + 9-methyl-3-oxo-decanoyl-ACP  (cytosol)
   Genes: (1590_._617_._peg_._2710 or 1590_._617_._peg_._369) and 1590_._617_._peg_._365

108. 9-methyl-3-oxo-decanoyl-ACP:NADP+ oxidoreductase, EC 1.1.1.0
   NADPH + H+ + 9-methyl-3-oxo-decanoyl-ACP → NADP + 9-methyl-3-hydroxy-decanoyl-ACP  (cytosol)

109. 9-methyl-3-hydroxy-decanoyl-ACP hydro-lyase, EC 4.2.1.0
   9-methyl-3-hydroxy-decanoyl-ACP → H2O + 9-methyl-trans-dec-2-enoyl-ACP  (cytosol)

110. 9-methyl-trans-dec-2-enoyl-ACP:NAD+ oxidoreductase (A-specific), EC 1.3.1.0
   NADH + H+ + 9-methyl-trans-dec-2-enoyl-ACP → NAD + 9-methyl-decanoyl-ACP  (cytosol)
   Genes: 1590_._617_._peg_._359

111. 9-methyl-decanoyl-ACP:malonyl-[acyl-carrier-protein] C-acyltransferase (decarboxylating), EC 2.3.1.0
   Malonyl-acyl-carrierprotein- + 9-methyl-decanoyl-ACP → CO2 + ACP + 11-methyl-3-oxo-dodecanoyl-ACP  (cytosol)
   Genes: (1590_._617_._peg_._2710 or 1590_._617_._peg_._369) and 1590_._617_._peg_._365

112. 11-methyl-3-oxo-dodecanoyl-ACP:NADP+ oxidoreductase, EC 1.1.1.0
   NADPH + H+ + 11-methyl-3-oxo-dodecanoyl-ACP → NADP + 11-methyl-3-hydroxy-dodecanoyl-ACP  (cytosol)

113. 11-methyl-3-hydroxy-dodecanoyl-ACP hydro-lyase, EC 4.2.1.0
   11-methyl-3-hydroxy-dodecanoyl-ACP → H2O + 11-methyl-trans-dodec-2-enoyl-ACP  (cytosol)

114. 11-methyl-trans-dodec-2-enoyl-ACP:NAD+ oxidoreductase (A-specific), EC 1.3.1.0
   NADH + H+ + 11-methyl-trans-dodec-2-enoyl-ACP → NAD + 11-methyl-dodecanoyl-ACP  (cytosol)
   Genes: 1590_._617_._peg_._359

115. 11-methyl-dodecanoyl-ACP:malonyl-[acyl-carrier-protein] C-acyltransferase (decarboxylating), EC 2.3.1.0
   Malonyl-acyl-carrierprotein- + 11-methyl-dodecanoyl-ACP → CO2 + ACP + 13-methyl-3-oxo-tetra-decanoyl-ACP  (cytosol)
   Genes: (1590_._617_._peg_._2710 or 1590_._617_._peg_._369) and 1590_._617_._peg_._365

116. 13-methyl-3-oxo-tetra-decanoyl-ACP:NADP+ oxidoreductase, EC 1.1.1.0
   NADPH + H+ + 13-methyl-3-oxo-tetra-decanoyl-ACP → NADP + 13-methyl-3-hydroxy-tetra-decanoyl-ACP  (cytosol)

117. 13-methyl-3-hydroxy-tetra-decanoyl-ACP hydro-lyase, EC 4.2.1.0
   13-methyl-3-hydroxy-tetra-decanoyl-ACP → H2O + 13-methyl-trans-tetra-dec-2-enoyl-ACP  (cytosol)

118. 13-methyl-trans-tetra-dec-2-enoyl-ACP:NAD+ oxidoreductase (A-specific), EC 1.3.1.0
   NADH + H+ + 13-methyl-trans-tetra-dec-2-enoyl-ACP → NAD + 13-methyl-tetra-decanoyl-ACP  (cytosol)
   Genes: 1590_._617_._peg_._359

119. 13-methyl-tetra-decanoyl-ACP:malonyl-[acyl-carrier-protein] C-acyltransferase (decarboxylating), EC 2.3.1.0
   Malonyl-acyl-carrierprotein- + 13-methyl-tetra-decanoyl-ACP → CO2 + ACP + 15-methyl-3-oxo-hexa-decanoyl-ACP  (cytosol)
   Genes: (1590_._617_._peg_._2710 or 1590_._617_._peg_._369) and 1590_._617_._peg_._365

120. 15-methyl-3-oxo-hexa-decanoyl-ACP:NADP+ oxidoreductase, EC 1.1.1.0
   NADPH + H+ + 15-methyl-3-oxo-hexa-decanoyl-ACP → NADP + 15-methyl-3-hydroxy-hexa-decanoyl-ACP  (cytosol)

121. 15-methyl-3-hydroxy-hexa-decanoyl-ACP hydro-lyase, EC 4.2.1.0
   15-methyl-3-hydroxy-hexa-decanoyl-ACP → H2O + 15-methyl-trans-hexa-dec-2-enoyl-ACP  (cytosol)

122. 15-methyl-trans-hexa-dec-2-enoyl-ACP:NAD+ oxidoreductase (A-specific), EC 1.3.1.0
   NADH + H+ + 15-methyl-trans-hexa-dec-2-enoyl-ACP → NAD + 15-methyl-hexa-decanoyl-ACP  (cytosol)
   Genes: 1590_._617_._peg_._359

123. 4-methyl-3-oxo-hexanoyl-ACP:NADP+ oxidoreductase, EC 1.1.1.0
   NADPH + H+ + 4-methyl-3-oxo-hexanoyl-ACP → NADP + 4-methyl-3-hydroxy-hexanoyl-ACP  (cytosol)

124. 4-methyl-3-hydroxy-hexanoyl-ACP hydro-lyase, EC 4.2.1.0
   4-methyl-3-hydroxy-hexanoyl-ACP → H2O + 4-methyl-trans-hex-2-enoyl-ACP  (cytosol)

125. 4-methyl-trans-hex-2-enoyl-ACP:NAD+ oxidoreductase (A-specific), EC 1.3.1.0
   NADH + H+ + 4-methyl-trans-hex-2-enoyl-ACP → NAD + 4-methyl-hexanoyl-ACP  (cytosol)
   Genes: 1590_._617_._peg_._359

126. 4-methyl-hexanoyl-ACP:malonyl-[acyl-carrier-protein] C-acyltransferase (decarboxylating), EC 2.3.1.0
   Malonyl-acyl-carrierprotein- + 4-methyl-hexanoyl-ACP → CO2 + ACP + 6-methyl-3-oxo-octanoyl-ACP  (cytosol)
   Genes: (1590_._617_._peg_._2710 or 1590_._617_._peg_._369) and 1590_._617_._peg_._365

127. 6-methyl-3-oxo-octanoyl-ACP:NADP+ oxidoreductase, EC 1.1.1.0
   NADPH + H+ + 6-methyl-3-oxo-octanoyl-ACP → NADP + 6-methyl-3-hydroxy-octanoyl-ACP  (cytosol)

128. 6-methyl-3-hydroxy-octanoyl-ACP hydro-lyase, EC 4.2.1.0
   6-methyl-3-hydroxy-octanoyl-ACP → H2O + 6-methyl-trans-oct-2-enoyl-ACP  (cytosol)

129. 6-methyl-trans-oct-2-enoyl-ACP:NAD+ oxidoreductase (A-specific), EC 1.3.1.0
   NADH + H+ + 6-methyl-trans-oct-2-enoyl-ACP → NAD + 6-methyl-octanoyl-ACP  (cytosol)
   Genes: 1590_._617_._peg_._359

130. 6-methyl-octanoyl-ACP:malonyl-[acyl-carrier-protein] C-acyltransferase (decarboxylating), EC 2.3.1.0
   Malonyl-acyl-carrierprotein- + 6-methyl-octanoyl-ACP → CO2 + ACP + 8-methyl-3-oxo-decanoyl-ACP  (cytosol)
   Genes: (1590_._617_._peg_._2710 or 1590_._617_._peg_._369) and 1590_._617_._peg_._365

131. 8-methyl-3-oxo-decanoyl-ACP:NADP+ oxidoreductase, EC 1.1.1.0
   NADPH + H+ + 8-methyl-3-oxo-decanoyl-ACP → NADP + 8-methyl-3-hydroxy-decanoyl-ACP  (cytosol)

132. 8-methyl-3-hydroxy-decanoyl-ACP hydro-lyase, EC 4.2.1.0
   8-methyl-3-hydroxy-decanoyl-ACP → H2O + 8-methyl-trans-dec-2-enoyl-ACP  (cytosol)

133. 8-methyl-trans-dec-2-enoyl-ACP:NAD+ oxidoreductase (A-specific), EC 1.3.1.0
   NADH + H+ + 8-methyl-trans-dec-2-enoyl-ACP → NAD + 8-methyl-decanoyl-ACP  (cytosol)
   Genes: 1590_._617_._peg_._359

134. 8-methyl-decanoyl-ACP:malonyl-[acyl-carrier-protein] C-acyltransferase (decarboxylating), EC 2.3.1.0
   Malonyl-acyl-carrierprotein- + 8-methyl-decanoyl-ACP → CO2 + ACP + 10-methyl-3-oxo-dodecanoyl-ACP  (cytosol)
   Genes: (1590_._617_._peg_._2710 or 1590_._617_._peg_._369) and 1590_._617_._peg_._365

135. 10-methyl-3-oxo-dodecanoyl-ACP:NADP+ oxidoreductase, EC 1.1.1.0
   NADPH + H+ + 10-methyl-3-oxo-dodecanoyl-ACP → NADP + 10-methyl-3-hydroxy-dodecanoyl-ACP  (cytosol)

136. 10-methyl-3-hydroxy-dodecanoyl-ACP hydro-lyase, EC 4.2.1.0
   10-methyl-3-hydroxy-dodecanoyl-ACP → H2O + 10-methyl-trans-dodec-2-enoyl-ACP  (cytosol)

137. 10-methyl-trans-dodec-2-enoyl-ACP:NAD+ oxidoreductase (A-specific), EC 1.3.1.0
   NADH + H+ + 10-methyl-trans-dodec-2-enoyl-ACP → NAD + 10-methyl-dodecanoyl-ACP  (cytosol)
   Genes: 1590_._617_._peg_._359

138. 10-methyl-dodecanoyl-ACP:malonyl-[acyl-carrier-protein] C-acyltransferase (decarboxylating), EC 2.3.1.0
   Malonyl-acyl-carrierprotein- + 10-methyl-dodecanoyl-ACP → CO2 + ACP + 12-methyl-3-oxo-tetra-decanoyl-ACP  (cytosol)
   Genes: (1590_._617_._peg_._2710 or 1590_._617_._peg_._369) and 1590_._617_._peg_._365

139. 12-methyl-3-oxo-tetra-decanoyl-ACP:NADP+ oxidoreductase, EC 1.1.1.0
   NADPH + H+ + 12-methyl-3-oxo-tetra-decanoyl-ACP → NADP + 12-methyl-3-hydroxy-tetra-decanoyl-ACP  (cytosol)

140. 12-methyl-3-hydroxy-tetra-decanoyl-ACP hydro-lyase, EC 4.2.1.0
   12-methyl-3-hydroxy-tetra-decanoyl-ACP → H2O + 12-methyl-trans-tetra-dec-2-enoyl-ACP  (cytosol)

141. 12-methyl-trans-tetra-dec-2-enoyl-ACP:NAD+ oxidoreductase (A-specific), EC 1.3.1.0
   NADH + H+ + 12-methyl-trans-tetra-dec-2-enoyl-ACP → NAD + 12-methyl-tetra-decanoyl-ACP  (cytosol)
   Genes: 1590_._617_._peg_._359

142. 12-methyl-tetra-decanoyl-ACP:malonyl-[acyl-carrier-protein] C-acyltransferase (decarboxylating), EC 2.3.1.0
   Malonyl-acyl-carrierprotein- + 12-methyl-tetra-decanoyl-ACP → CO2 + ACP + 14-methyl-3-oxo-hexa-decanoyl-ACP  (cytosol)
   Genes: (1590_._617_._peg_._2710 or 1590_._617_._peg_._369) and 1590_._617_._peg_._365